4-nitrophenol degradation II in an organism or community that the file does not name
Subsystem of Faecimonas_sp017886705_corn_gapFilled_adapted (ParkinsonLab/Chicken_microbiome), a genome-scale metabolic model of an organism or community that the file does not name. It holds 3 reactions and 1 gene.

reaction | equation | compartment | EC | gene rule | PMID
3-oxoadipate:NAD+ oxidoreductase | H+ + NADH + Maleylacetate -> NAD + 3-Oxoadipate | cytosol | 1.3.1.32 | k141_131_7979_9397 | -
3-oxoadipate:NADP+ oxidoreductase | H+ + NADPH + Maleylacetate -> NADP + 3-Oxoadipate | cytosol | 1.3.1.32 | k141_131_7979_9397 | -
maleylacetate reductase | H+ + NADH + 5-Methylmaleylacetate -> NAD + 2-Methyl-3-oxoadipate | cytosol | 1.3.1.32 | k141_131_7979_9397 | -